KBase model GCF_002234495.1: One carbon pool by folate
Organism: Arenibacter algicola
7 reactions and 5 genes.
The model file names no subsystems; reactions are grouped by the subsystem or pathway that their identifiers have in BiGG, VMH, KEGG or MetaCyc, so a group may be only a fragment of its pathway.

reaction | equation | compartment | EC | gene rule | PMID
rxn00910_c0: 5-methyltetrahydrofolate:NADP+ oxidoreductase | NADP + 5-Methyltetrahydrofolate <-> NADPH + H+ + 5-10-Methylenetetrahydrofolate | cytosol | 1.5.1.20 | AREALGSMS7_RS01710 | -
rxn00907_c0: 5,10-methylenetetrahydrofolate:NADP+ oxidoreductase | NADP + 5-10-Methylenetetrahydrofolate <-> NADPH + 5-10-Methenyltetrahydrofolate | cytosol | 1.5.1.5 | AREALGSMS7_RS01340 | -
rxn01211_c0: 5,10-Methenyltetrahydrofolate 5-hydrolase(decyclizing) | H2O + 5-10-Methenyltetrahydrofolate <-> H+ + 10-Formyltetrahydrofolate | cytosol | 3.5.4.9 | AREALGSMS7_RS01340 | -
rxn04954_c0: 5-methyltetrahydrofolate:NAD+ oxidoreductase | NAD + 5-Methyltetrahydrofolate <-> NADH + H+ + 5-10-Methylenetetrahydrofolate | cytosol | 1.5.1.20 | AREALGSMS7_RS01710 | -
rxn01653_c0: 5-Formyltetrahydrofolate cyclo-ligase (ADP-forming) | ATP + 5-Formyltetrahydrofolate -> ADP + Phosphate + 5-10-Methenyltetrahydrofolate | cytosol | 6.3.3.2 | AREALGSMS7_RS04905 | -
rxn00686_c0: 5,6,7,8-Tetrahydrofolate:NADP+ oxidoreductase | NADP + Tetrahydrofolate <-> NADPH + H+ + Dihydrofolate | cytosol | 1.5.1.3 | AREALGSMS7_RS03050 and AREALGSMS7_RS01890 | -
rxn01602_c0: Dihydrofolate:NADP+ oxidoreductase | NADP + Dihydrofolate <-> NADPH + H+ + Folate | cytosol | 1.5.1.3 | AREALGSMS7_RS03050 and AREALGSMS7_RS01890 | -